NT5040 (franciscozorrilla/melanie_screen_GEMs): Nucleotide Salvage Pathway
Organism: an organism or community that the file does not name
96 reactions and 44 genes.
The model file names no subsystems; reactions are grouped by the subsystem or pathway that their identifiers have in BiGG, VMH, KEGG or MetaCyc, so a group may be only a fragment of its pathway.

1. Adenylate kinase (ADK1), EC 2.7.4.3
   AMP + ATP ⇌ 2 ADP  (cytosol)
   Genes: NZ_DS499533_1_25

2. Adentylate kinase (GTP) (ADK3), EC 2.7.4.4
   AMP + GTP ⇌ ADP + GDP  (cytosol)
   Genes: NZ_DS499533_1_25

3. Adenylate cyclase (ADNCYC), EC 4.6.1.1
   ATP → CAMP + Diphosphate  (cytosol)

4. 3',5'-cyclic-nucleotide phosphodiesterase (PDE1), EC 3.1.4.53
   CAMP + H2O → AMP + H+  (cytosol)
   Genes: NZ_DS499535_1_26

5. Adenosine kinase (ADNK1), EC 2.7.1.74
   Adenosine + ATP → ADP + AMP + H+  (cytosol)
   Genes: NZ_DS499533_1_25

6. ADPribose diphosphatase (ADPRDP), EC 3.6.1.13
   ADPribose + H2O → AMP + 2 H+ + Alpha-D-Ribose 5-phosphate  (cytosol)
   Genes: NZ_DS499533_1_58 or NZ_DS499540_1_36

7. Ap4A synthetase (AP4AS), EC 2.7.7
   2 ATP + H+ → P1,P4-Bis(5'-adenosyl) tetraphosphate + Diphosphate  (cytosol)
   Genes: NZ_DS499548_1_83

8. Ap4A hydrolase (AP4AH), EC 3.6.1.41
   P1,P4-Bis(5'-adenosyl) tetraphosphate + H2O → 2 ADP + 2 H+  (cytosol)
   Genes: NZ_DS499510_1_77 or NZ_DS499547_1_92

9. ATP amine hydrolysis (spontaneous) (ATPHs), EC 3.5.4.18
   ATP + H+ + H2O → ITP + Ammonium  (cytosol)
   Genes: none (spontaneous)

10. Adentylate kinase (ITP) (ADK4)
   AMP + ITP ⇌ ADP + IDP  (cytosol)
   Genes: NZ_DS499533_1_25

11. Nucleoside-triphosphatase (ITP) (NTP10), EC 3.6.1.5
   H2O + ITP → H+ + IDP + Phosphate  (cytosol)
   Genes: NZ_DS499547_1_80

12. Nucleoside triphosphate pyrophosphorylase (itp) (NTPP9), EC 3.6.1.8
   H2O + ITP → H+ + IMP + Diphosphate  (cytosol)
   Genes: NZ_DS499547_1_6 or NZ_DS499551_1_16

13. CMP nucleosidase (CMPN), EC 3.2.2.10
   CMP + H2O → Cytosine + Alpha-D-Ribose 5-phosphate  (cytosol)

14. Cytosine deaminase (CSND), EC 3.5.4.1
   Cytosine + H+ + H2O → Ammonium + Uracil  (cytosol)
   Genes: NZ_DS499516_1_164

15. Dihydrouracil dehydrogenase (NAD) (DURADx), EC 1.3.1.1
   5,6-dihydrouracil + NAD+ ⇌ H+ + NADH + Uracil  (cytosol)
   Genes: NZ_DS499546_1_12

16. Deoxyuridine phosphorylase (DURIPP), EC 2.4.2.4
   Deoxyuridine + Phosphate ⇌ 2-Deoxy-D-ribose 1-phosphate + Uracil  (cytosol)
   Genes: NZ_DS499549_1_29

17. Purine-nucleoside phosphorylase (Deoxyadenosine) (PUNP2), EC 2.4.2.1
   Deoxyadenosine + Phosphate ⇌ 2-Deoxy-D-ribose 1-phosphate + Adenine  (cytosol)
   Genes: NZ_DS499549_1_29

18. Purine-nucleoside phosphorylase (Deoxyguanosine) (PUNP4), EC 2.4.2.4
   Deoxyguanosine + Phosphate ⇌ 2-Deoxy-D-ribose 1-phosphate + Guanine  (cytosol)

19. Purine-nucleoside phosphorylase (Deoxyinosine) (PUNP6), EC 2.4.2.4
   Deoxyinosine + Phosphate ⇌ 2-Deoxy-D-ribose 1-phosphate + Hypoxanthine  (cytosol)

20. Thymidine phosphorylase (TMDPP), EC 2.4.2.4
   Phosphate + Thymidine ⇌ 2-Deoxy-D-ribose 1-phosphate + Thymine  (cytosol)

21. Hypoxanthine dehydrogenase (HXAND), EC 1.17.1.4
   H2O + Hypoxanthine + NAD+ → H+ + NADH + Xanthine  (cytosol)

22. Xanthine phosphoribosyltransferase (XPPT), EC 2.4.2.8
   5-Phospho-alpha-D-ribose 1-diphosphate + Xanthine → Diphosphate + Xanthosine 5'-phosphate  (cytosol)
   Genes: NZ_DS499514_1_2

23. Hypoxanthine phosphoribosyltransferase (Hypoxanthine) (HXPRT), EC 2.4.2.8
   Hypoxanthine + 5-Phospho-alpha-D-ribose 1-diphosphate → IMP + Diphosphate  (cytosol)
   Genes: NZ_DS499551_1_75

24. Guanine deaminase (GUAD), EC 3.5.4.3
   Guanine + H+ + H2O → Ammonium + Xanthine  (cytosol)

25. Guanine phosphoribosyltransferase (GUAPRT), EC 2.4.2.8
   Guanine + 5-Phospho-alpha-D-ribose 1-diphosphate → GMP + Diphosphate  (cytosol)
   Genes: NZ_DS499551_1_75

26. Guanylate kinase (GMP:ATP) (GK1), EC 2.7.4.8
   ATP + GMP ⇌ ADP + GDP  (cytosol)
   Genes: NZ_DS499516_1_297 or NZ_DS499547_1_89

27. 5'-nucleotidase (GMP) (NTD9), EC 3.1.3.5
   GMP + H2O → Guanosine + Phosphate  (cytosol)

28. Adenine deaminase (ADD), EC 3.5.4.2
   Adenine + H+ + H2O → Hypoxanthine + Ammonium  (cytosol)

29. Purine-nucleoside phosphorylase (Adenosine) (PUNP1), EC 2.4.2.1
   Adenosine + Phosphate ⇌ Adenine + Alpha-D-Ribose 1-phosphate  (cytosol)
   Genes: NZ_DS499549_1_29

30. Pyrimidine-nucleoside phosphorylase (uracil) (PYNP2r), EC 2.4.2.3
   Phosphate + Uridine ⇌ Alpha-D-Ribose 1-phosphate + Uracil  (cytosol)
   Genes: NZ_DS499516_1_6

31. Uracil phosphoribosyltransferase (UPPRT), EC 2.4.2.9
   5-Phospho-alpha-D-ribose 1-diphosphate + Uracil → Diphosphate + UMP  (cytosol)
   Genes: NZ_DS499538_1_27

32. 5'-nucleotidase (UMP) (NTD2), EC 3.1.3.5
   H2O + UMP → Phosphate + Uridine  (cytosol)
   Genes: NZ_DS499538_1_40

33. Uridine kinase  ATPUridine (URIK1), EC 2.7.1.48
   ATP + Uridine → ADP + H+ + UMP  (cytosol)
   Genes: NZ_DS499549_1_80

34. UMP kinase (UMPK), EC 2.7.4.4
   ATP + UMP ⇌ ADP + UDP  (cytosol)
   Genes: NZ_DS499541_1_89 or NZ_DS499549_1_25

35. Uridine kinase (GTP:Uridine) (URIK2), EC 2.7.1.48
   GTP + Uridine → GDP + H+ + UMP  (cytosol)
   Genes: NZ_DS499549_1_80

36. Cytidylate kinase (CMP) (CYTK1), EC 2.7.4.25
   ATP + CMP ⇌ ADP + CDP  (cytosol)
   Genes: NZ_DS499549_1_25

37. Nucleoside-diphosphate kinase (ATP:CDP) (NDPK3), EC 2.7.4.6
   ATP + CDP ⇌ ADP + CTP  (cytosol)
   Genes: NZ_DS499533_1_25

38. Nucleoside-triphosphatase (CTP) (NTP5), EC 3.6.1.5
   CTP + H2O → CDP + H+ + Phosphate  (cytosol)
   Genes: NZ_DS499547_1_80

39. Ribonucleoside-diphosphate reductase (CDP) (RNDR3), EC 1.17.4.1
   CDP + Reduced thioredoxin → DCDP + H2O + Oxidized thioredoxin  (cytosol)
   Genes: NZ_DS499551_1_71

40. Cytidylate kinase (dCMP) (CYTK2), EC 2.7.4.25
   ATP + DCMP ⇌ ADP + DCDP  (cytosol)
   Genes: NZ_DS499549_1_25

41. Nucleoside-diphosphate kinase (ATP:dCDP) (NDPK7), EC 2.7.4.6
   ATP + DCDP ⇌ ADP + DCTP  (cytosol)
   Genes: NZ_DS499533_1_25

42. Nucleoside triphosphate pyrophosphorylase (dctp) (NTPP3), EC 3.6.1.65
   DCTP + H2O → DCMP + H+ + Diphosphate  (cytosol)
   Genes: NZ_DS499536_1_7 or NZ_DS499547_1_6

43. 5'-nucleotidase (dCMP) (NTD3), EC 3.1.3.89
   DCMP + H2O → Deoxycytidine + Phosphate  (cytosol)

44. Deoxycytidine deaminase (DCYTD), EC 3.5.4.5
   Deoxycytidine + H+ + H2O → Deoxyuridine + Ammonium  (cytosol)

45. Deoxyuridine kinase (ATP:Deoxyuridine) (DURIK1), EC 2.7.1.21
   ATP + Deoxyuridine → ADP + DUMP + H+  (cytosol)

46. 5'-nucleotidase (dUMP) (NTD1), EC 3.1.3.89
   DUMP + H2O → Deoxyuridine + Phosphate  (cytosol)
   Genes: NZ_DS499538_1_40

47. Thymidylate synthase (TMDS), EC 2.1.1.45
   DUMP + 5,10-Methylenetetrahydrofolate → 7,8-Dihydrofolate + DTMP  (cytosol)
   Genes: NZ_DS499549_1_67

48. DTMP kinase (DTMPK), EC 2.7.4.9
   ATP + DTMP ⇌ ADP + DTDP  (cytosol)
   Genes: NZ_DS499516_1_30

49. Nucleoside-diphosphate kinase (ATP:dTDP) (NDPK4), EC 2.7.4.6
   ATP + DTDP ⇌ ADP + DTTP  (cytosol)
   Genes: NZ_DS499533_1_25

50. Nucleoside triphosphate pyrophosphorylase (dttp) (NTPP7), EC 3.6.1.19
   DTTP + H2O → DTMP + H+ + Diphosphate  (cytosol)
   Genes: NZ_DS499547_1_6

51. 5'-nucleotidase (dTMP) (NTD5), EC 3.1.3.89
   DTMP + H2O → Phosphate + Thymidine  (cytosol)
   Genes: NZ_DS499538_1_40

52. Thymidine kinase (ATP:thymidine) (TMDK1), EC 2.7.1.21
   ATP + Thymidine → ADP + DTMP + H+  (cytosol)

53. Uridylate kinase (dUMP) (URIDK2r), EC 2.7.4.9
   ATP + DUMP ⇌ ADP + DUDP  (cytosol)
   Genes: NZ_DS499541_1_89 or NZ_DS499549_1_25

54. Nucleoside-diphosphate kinase (ATP:dUDP) (NDPK6), EC 2.7.4.6
   ATP + DUDP ⇌ ADP + DUTP  (cytosol)
   Genes: NZ_DS499533_1_25

55. DUTP diphosphatase (DUTPDP), EC 3.6.1.23
   DUTP + H2O → DUMP + H+ + Diphosphate  (cytosol)
   Genes: NZ_DS499516_1_174

56. Nucleoside triphosphate pyrophosphorylase (ctp) (NTPP4), EC 3.6.1.8
   CTP + H2O → CMP + H+ + Diphosphate  (cytosol)
   Genes: NZ_DS499536_1_7 or NZ_DS499547_1_6

57. Ribonucleoside triphosphate reductase  CTP (RNTR3), EC 1.17.4.2
   CTP + Reduced thioredoxin → DCTP + H2O + Oxidized thioredoxin  (cytosol)
   Genes: NZ_DS499516_1_295

58. Ribonucleoside-triphosphate reductase (CTP) (flavodoxin) (RNTR3c)
   CTP + Flavodoxin (reduced) - obsolete → DCTP + H2O + Flavodoxin (oxidized) - obsolete  (cytosol)
   Genes: NZ_DS499550_1_16

59. Ribonucleoside-triphosphate reductase (CTP) (flavodoxin) (RNTR3c2)
   CTP + 2 Flavodoxin reduced + 2 H+ → DCTP + 2 Flavodoxin semi oxidized + H2O  (cytosol)
   Genes: NZ_DS499550_1_16

60. Diguanylate cyclase (DGUNC)
   2 GTP → 2 Diphosphate + Cyclic diguanosine monophosphate  (cytosol)
   Genes: NZ_DS499514_1_18 or NZ_DS499530_1_8 or NZ_DS499534_1_2 or NZ_DS499536_1_34 or NZ_DS499538_1_24 or NZ_DS499545_1_37 or NZ_DS499547_1_37 or NZ_DS499548_1_17 or NZ_DS499549_1_45 or NZ_DS499550_1_71

61. GTP amine hydrolysis (spontaneous) (GTPHs)
   GTP + H+ + H2O → Ammonium + XTP  (cytosol)
   Genes: none (spontaneous)

62. Nucleoside triphosphate pyrophosphorylase (xtp) (NTPP11), EC 3.6.1.66
   H2O + XTP → H+ + Diphosphate + Xanthosine 5'-phosphate  (cytosol)
   Genes: NZ_DS499551_1_16

63. Linear diguanylate phosphodiesterase (LDGUNPD)
   H2O + 5-Phosphoguanylyl(3->5)guanosine → 2 GMP + H+  (cytosol)

64. Nucleoside-diphosphate kinase (ATP:GDP) (NDPK1), EC 2.7.4.6
   ATP + GDP ⇌ ADP + GTP  (cytosol)
   Genes: NZ_DS499533_1_25

65. Nucleoside-diphosphate kinase (ATP:UDP) (NDPK2), EC 2.7.4.6
   ATP + UDP ⇌ ADP + UTP  (cytosol)
   Genes: NZ_DS499533_1_25

66. Nucleoside triphosphate pyrophosphorylase (utp) (NTPP8), EC 3.6.1.8
   H2O + UTP → H+ + Diphosphate + UMP  (cytosol)
   Genes: NZ_DS499547_1_6

67. Ribonucleoside triphosphate reductase  UTP (RNTR4), EC 1.17.4.2
   Reduced thioredoxin + UTP → DUTP + H2O + Oxidized thioredoxin  (cytosol)
   Genes: NZ_DS499516_1_295

68. Ribonucleoside-triphosphate reductase (UTP) (flavodoxin) (RNTR4c)
   UTP + Flavodoxin (reduced) - obsolete → DUTP + H2O + Flavodoxin (oxidized) - obsolete  (cytosol)
   Genes: NZ_DS499550_1_16

69. Ribonucleoside-triphosphate reductase (UTP) (flavodoxin) (RNTR4c2)
   2 Flavodoxin reduced + 2 H+ + UTP → DUTP + 2 Flavodoxin semi oxidized + H2O  (cytosol)
   Genes: NZ_DS499550_1_16

70. Nicotinate-nucleotide adenylyltransferase (NNATr), EC 2.7.7.18
   ATP + H+ + Nicotinate D-ribonucleotide ⇌ Deamino-NAD+ + Diphosphate  (cytosol)
   Genes: NZ_DS499551_1_19

71. 5'-nucleotidase (CMP) (NTD4), EC 3.1.3.91
   CMP + H2O → Cytidine + Phosphate  (cytosol)

72. Cytidine kinase (GTP) (CYTDK2), EC 2.7.1.48
   Cytidine + GTP → CMP + GDP + H+  (cytosol)
   Genes: NZ_DS499549_1_80

73. Nucleoside-triphosphatase (GTP) (NTP3), EC 3.6.5.6
   GTP + H2O → GDP + H+ + Phosphate  (cytosol)
   Genes: NZ_DS499547_1_80

74. Nucleoside triphosphate pyrophosphorylase (gtp) (NTPP2), EC 3.6.1.8
   GTP + H2O → GMP + H+ + Diphosphate  (cytosol)
   Genes: NZ_DS499531_1_19 or NZ_DS499533_1_58 or NZ_DS499547_1_6

75. Nucleoside triphosphate pyrophosphorylase (atp) (NTPP6), EC 3.6.1.8
   ATP + H2O → AMP + H+ + Diphosphate  (cytosol)
   Genes: NZ_DS499547_1_6

76. Ribonucleoside-diphosphate reductase (ADP) (RNDR1), EC 1.17.4.1
   ADP + Reduced thioredoxin → DADP + H2O + Oxidized thioredoxin  (cytosol)
   Genes: NZ_DS499551_1_71

77. Deoxyadenylate kinase (DADK), EC 2.7.4.3
   ATP + DAMP ⇌ ADP + DADP  (cytosol)
   Genes: NZ_DS499516_1_160 or NZ_DS499533_1_25

78. Nucleoside-diphosphate kinase (ATP:dADP) (NDPK8), EC 2.7.4.6
   ATP + DADP ⇌ ADP + DATP  (cytosol)
   Genes: NZ_DS499533_1_25

79. DATP amine hydrolysis (spontaneous) (DATPHs)
   DATP + H+ + H2O → DITP + Ammonium  (cytosol)
   Genes: none (spontaneous)

80. Nucleoside triphosphate pyrophosphorylase (ditp) (NTPP10), EC 3.6.1.66
   DITP + H2O → DIMP + H+ + Diphosphate  (cytosol)
   Genes: NZ_DS499547_1_6 or NZ_DS499551_1_16

81. 5'-nucleotidase (dIMP) (NTD12)
   DIMP + H2O → Deoxyinosine + Phosphate  (cytosol)

82. Nucleoside triphosphate pyrophosphorylase (datp) (NTPP5), EC 3.6.1.19
   DATP + H2O → DAMP + H+ + Diphosphate  (cytosol)
   Genes: NZ_DS499536_1_7 or NZ_DS499547_1_6

83. 5'-nucleotidase (dAMP) (NTD6), EC 3.1.3.89
   DAMP + H2O → Deoxyadenosine + Phosphate  (cytosol)

84. Deoxyadenosine deaminase (DADA), EC 3.5.4.4
   Deoxyadenosine + H+ + H2O → Deoxyinosine + Ammonium  (cytosol)

85. Ribonucleoside-diphosphate reductase (GDP) (RNDR2), EC 1.17.4.1
   GDP + Reduced thioredoxin → DGDP + H2O + Oxidized thioredoxin  (cytosol)
   Genes: NZ_DS499551_1_71

86. Deoxyguanylate kinase (dGMP:ATP) (DGK1), EC 2.7.4.8
   ATP + DGMP ⇌ ADP + DGDP  (cytosol)
   Genes: NZ_DS499516_1_297 or NZ_DS499547_1_89

87. Nucleoside-diphosphate kinase (ATP:dGDP) (NDPK5), EC 2.7.4.6
   ATP + DGDP ⇌ ADP + DGTP  (cytosol)
   Genes: NZ_DS499533_1_25

88. Nucleoside triphosphate pyrophosphorylase (dgtp) (NTPP1), EC 3.6.1.19
   DGTP + H2O → DGMP + H+ + Diphosphate  (cytosol)
   Genes: NZ_DS499531_1_19 or NZ_DS499533_1_58 or NZ_DS499547_1_6

89. Nucleoside triphosphate tripolyhydrolase (NTPTP1), EC 3.1.5.1
   DGTP + H2O → Deoxyguanosine + Inorganic triphosphate  (cytosol)
   Genes: NZ_DS499516_1_59

90. Ribonucleoside-diphosphate reductase (UDP) (RNDR4), EC 1.17.4.1
   Reduced thioredoxin + UDP → DUDP + H2O + Oxidized thioredoxin  (cytosol)
   Genes: NZ_DS499551_1_71

91. Ribonucleoside triphosphate reductase  ATP (RNTR1), EC 1.17.4.2
   ATP + Reduced thioredoxin → DATP + H2O + Oxidized thioredoxin  (cytosol)
   Genes: NZ_DS499516_1_295

92. Ribonucleoside-triphosphate reductase (ATP) (flavodoxin) (RNTR1c)
   ATP + Flavodoxin (reduced) - obsolete → DATP + H2O + Flavodoxin (oxidized) - obsolete  (cytosol)
   Genes: NZ_DS499550_1_16

93. Ribonucleoside-triphosphate reductase (ATP) (flavodoxin) (RNTR1c2)
   ATP + 2 Flavodoxin reduced + 2 H+ → DATP + 2 Flavodoxin semi oxidized + H2O  (cytosol)
   Genes: NZ_DS499550_1_16

94. Ribonucleoside triphosphate reductase  GTP (RNTR2), EC 1.17.4.2
   GTP + Reduced thioredoxin → DGTP + H2O + Oxidized thioredoxin  (cytosol)
   Genes: NZ_DS499516_1_295

95. Ribonucleoside-triphosphate reductase (GTP) (flavodoxin) (RNTR2c)
   GTP + Flavodoxin (reduced) - obsolete → DGTP + H2O + Flavodoxin (oxidized) - obsolete  (cytosol)
   Genes: NZ_DS499550_1_16

96. Ribonucleoside-triphosphate reductase (GTP) (flavodoxin) (RNTR2c2)
   2 Flavodoxin reduced + GTP + 2 H+ → DGTP + 2 Flavodoxin semi oxidized + H2O  (cytosol)
   Genes: NZ_DS499550_1_16